SRR9275062.asm1 (Gibbons-Lab/2021_microbiome_course_data), a genome-scale metabolic model of an organism or community that the file does not name: subsystems with one or two reactions
The model file names no subsystems; reactions are grouped by the subsystem or pathway that their identifiers have in BiGG, VMH, KEGG or MetaCyc, so a group may be only a fragment of its pathway.

- H+ + L-Lactaldehyde + NADPH <=> 1,3-Propanediol + NADP+ in the cytosol. 1,3-propanediol dehydrogenase, encoded by k141_76_29.
Subsystem: Alternate Carbon

- 2-Dehydropantoate <=> 3-Methyl-2-oxobutanoate + Formaldehyde in the cytosol. 2-dehydropantoate formaldehyde-lyase (3-methyl-2-oxobutanoate-forming) (EC 2.1.2.11, 4.1.2.12), encoded by k141_92_20.
- Beta-Alanine + ATP + (R)-Pantoate => AMP + H+ + (R)-Pantothenate + Diphosphate in the cytosol. Pantoate---beta-alanine ligase (EC 6.3.2.1), encoded by k141_46_17.
Subsystem: Pantothenate and CoA biosynthesis

- 2-Oxoglutarate + H+ + Isochorismate <=> 2-Succinyl-6-hydroxy-2,4-cyclohexadiene-1-carboxylate + CO2 + Pyruvate in the cytosol. 2 succinyl 6 hydroxy 2 4 cyclohexadiene 1 carboxylate synthase (EC 2.2.1.9, 2.5.1.64, 4.1.1.71, 4.1.3.-, 4.2.99.20), encoded by k141_86_160.
- All-trans-Heptaprenyl diphosphate + Isopentenyl diphosphate => All-trans-Octaprenyl diphosphate + Diphosphate in the cytosol. R05611, no gene assigned.
Subsystem: Ubiquinone and other terpenoid-quinone biosynthesis

- 4-Aminobutanal + H2O + NADP+ <=> 4-Aminobutanoate + 2 H+ + NADPH in the cytosol. 4-Aminobutyraldehyde:NAD+ oxidoreductase (EC 1.2.1.3), encoded by k141_22_116.
Subsystem: Urea cycle and metabolism of amino groups

- 4-Hydroxy-benzyl alcohol + NAD+ <=> 4-Hydroxybenzaldehyde + H+ + NADH in the cytosol. 4 hydroxy benzyl alcohol dehydrogenase, no gene assigned.
Subsystem: Cofactor and Prosthetic Group Biosynthesis, Thiamine Metabolism

- Acetoacetyl-CoA + H+ + NADPH <=> (R)-3-Hydroxybutyryl-CoA + NADP+ in the cytosol. Acetoacetyl CoA reductase (EC 1.1.1.36), encoded by k141_56_56.
Subsystem: PHB byosynthesis

- Alpha-L-Arabinan (3 subunits) + 2 H2O => 3 L-Arabinose in the extracellular space. Alpha-N-arabinofuranosidase, encoded by k141_15_66.
Subsystem: Pentose and glucuronate interconversions

- R Acetoin + CoA + NAD+ => Acetaldehyde + Acetyl-CoA + H+ + NADH in the cytosol. Acetoin dehydrogenase, encoded by k141_104_227.
Subsystem: Alternate Carbon, Butanediol Metabolism

- Adenosyl cobinamide + H2O <=> Adenosyl-cobyric acid + 1-Aminopropan-2-ol in the cytosol. MNXR85327 (EC 3.5.1.90), no gene assigned.
Subsystem: Vitamins & Cofactor Biosynthesis

- 2-Aminoethylphosphonate + Pyruvate => Phosphonoacetaldehyde + L-Alanine + H+ in the cytosol. 2 aminoethylphosphonate pyruvate transaminase (EC 2.6.1.37), encoded by k141_44_53.
- Phosphonoacetaldehyde + H2O => Acetaldehyde + Phosphate in the cytosol. Phosphonoacetaldehyde hydrolase (EC 3.11.1.1), encoded by k141_44_53 or k141_44_54.
Subsystem: aminophosphonate metabolism

- 2-Aminoethylphosphonate + Pyruvate <=> L-Alanine + Phosphonoacetaldehyde + H+ in the cytosol. 2 aminoethylphosphonate pyruvate transaminase, encoded by k141_44_53.
- H2O + Phosphonoacetaldehyde => Acetaldehyde + Phosphate in the cytosol. Phosphonoacetaldehyde hydrolase, encoded by k141_44_54.
Subsystem: Phosphonate and phosphinate metabolism

- 5-amino-1-(5-phospho-D-ribosyl)imidazole + 2 H+ => 4-Amino-5-hydroxymethyl-2-methylpyrimidine + Glycolaldehyde + Phosphate in the cytosol. 4 amino 5 hydroxymethyl 2 methylpyrimidine synthetase, encoded by k141_93_25.
- L-Cysteine + 1-deoxy-D-xylulose + Oxidized ferredoxin + L-Tyrosine => 4-Hydroxy-benzyl alcohol + 4-Methyl-5-(2-hydroxyethyl)-thiazole + CO2 + Reduced ferredoxin + H2O + 2 H+ + Ammonium + Pyruvate in the cytosol. Thiazole synthesis from xylulose, encoded by k141_93_26.
Subsystem: Thiamine metabolism

- 5-amino-1-(5-phospho-D-ribosyl)imidazole + H2O => 4-Amino-5-hydroxymethyl-2-methylpyrimidine + Glycolaldehyde + 0.5 O2 + Phosphate in the cytosol. 4 amino 5 hydroxymethyl 2 methylpyrimidine synthetase, encoded by k141_93_25.
- Dethiobiotin + 2 Sulfur => Biotin + Hydrogen sulfide in the cytosol. Biotin synthase (EC 2.8.1.6), encoded by k141_92_49.
Subsystem: Coenzymes and prosthetic groups

- O Acetyl L homoserine + Hydrogen sulfide => Acetate + L-Homocysteine + H+ in the cytosol. O-aceytlhomoserine thiol lyase, encoded by k141_75_19.
Subsystem: Amino acid metabolism: Cysteine and Methionine metabolism

- 5-amino-1-(5-phospho-D-ribosyl)imidazole + ATP + CO2 + H2O => 5-amino-1-(5-phospho-D-ribosyl)imidazole-4-carboxylate + ADP + 2 H+ + Phosphate in the cytosol. Phosphoribosylaminoimidazole carboxylase  ATP dependent, encoded by k141_67_15.
- ATP + Glycine + 5-Phospho-beta-D-ribosylamine <=> ADP + N1-(5-Phospho-D-ribosyl)glycinamide + H+ + Phosphate in the cytosol. Phosphoribosylamine---glycine ligase (EC 6.3.4.13), encoded by k141_104_212.
Subsystem: Purine metabolism (De novo)

- 5-amino-1-(5-phospho-D-ribosyl)imidazole + CO2 <=> 5-amino-1-(5-phospho-D-ribosyl)imidazole-4-carboxylate + H+ in the cytosol. Phosphoribosylaminoimidazole carboxylase (EC 4.1.1.21), encoded by k141_67_15 or (k141_67_15 and k141_92_43).
Subsystem: IMP Biosynthesis

- D-Glyceraldehyde + H+ + NADPH <=> Glycerol + NADP+ in the cytosol. Alcohol dehydrogenase  glycerol  NADP (EC 1.1.1.2, 1.1.1.21, 1.1.1.372, 1.1.1.72), encoded by k141_104_5 or k141_49_69.
- D-Glyceraldehyde + H2O + NAD+ => (R)-Glycerate + 2 H+ + NADH in the cytosol. D-Glyceraldehyde dehydrogenase (EC 1.2.1.3), encoded by k141_22_116.
Subsystem: Glycerolipid metabolism

- H+ + NADH + Propanal <=> NAD+ + 1-Propanol in the cytosol. Alcohol dehydrogenase Propanal (EC 1.1.1.1, 1.1.1.2, 1.1.1.202, 1.1.1.21, 1.1.1.51), encoded by k141_137_19 or k141_49_69.
Subsystem: 1 2 Propanediol Catabolism

- H2O + Indole 3 acetaldehyde + NAD+ => 2 H+ + Indole 3 acetate + NADH in the cytosol. Aldehyde dehydrogenase (indole-3-acetaldehyde, NAD) (EC 1.2.1.3), encoded by k141_146_31 or k141_22_116.
- 2-Oxoglutarate + L-Tryptophan <=> L-Glutamate + Indolepyruvate in the cytosol. Tryptophan transaminase (EC 2.6.1.27), encoded by k141_105_21 or k141_70_21.
Subsystem: Tryptophan metabolism

- Aminoacetaldehyde + H2O + NAD+ <=> Glycine + 2 H+ + NADH in the cytosol. Aminoacetaldehyde oxidation, encoded by k141_22_116.
- Adenosine 5'-phosphosulfate + Reduced thioredoxin => AMP + 2 H+ + Sulfite + Oxidized thioredoxin in the cytosol. Adenosine 5'-phosphosulfate reductase; (EC 1.8.4.10), encoded by k141_126_38 or k141_60_88 or k141_86_29.
Subsystem: Sulfur metabolism

- Chorismate + Ammonium => Anthranilate + H2O + H+ + Pyruvate in the cytosol. Anthranilate synthase 2 (EC 4.1.3.27), encoded by k141_15_32 or k141_15_33 or (k141_15_32 and k141_15_33).
- L-Arogenate => CO2 + H2O + L-Phenylalanine in the cytosol. L-Arogenate hydro-lyase (EC 4.2.1.51, 4.2.1.91), encoded by k141_0_29.
Subsystem: Phenylalanine, tyrosine and tryptophan biosynthesis

- L-Carnosine + H2O => Beta-Alanine + L-Histidine in the cytosol. Nalpha-(beta-alanyl)-L-histidine hydrolase IR, encoded by k141_86_32.
- Beta-Alanine + Pyruvate <=> L-Alanine + Malonate semialdehyde in the cytosol. B alanine pyruvate aminotransferase (EC 2.6.1.18), encoded by k141_92_50.
Subsystem: beta-Alanine metabolism

- L-Aspartate + H+ => L-Alanine + CO2 in the cytosol. Aspartate 4-decarboxylase (EC 4.1.1.12), encoded by k141_96_51.
Subsystem: Alanine, aspartate and glutamate metabolism

- Cellobiose + H2O => 2 D-Glucose in the periplasm. Beta glucosidase  periplasmic, encoded by k141_105_17.
Subsystem: Cell Envelope Biosynthesis, Cellulose Metabolism

- 3-Ureidoisobutyrate + H2O + 2 H+ => L-3-Amino-isobutanoate + CO2 + Ammonium in the cytosol. Beta ureidopropionase, no gene assigned.
Subsystem: Alternate Carbon and Nitrogen source, Nucleotide Metabolism

- Choline + NAD+ => Betaine aldehyde + H+ + NADH in the cytosol. Choline dehydrogenase (EC 1.1.1.1), encoded by k141_49_69.
Subsystem: Other Amino Acid Metabolism

- Choline + FAD => Betaine aldehyde + FADH2 in the cytosol. Choline dehydrogenase  FAD dependent (EC 1.1.99.1), encoded by k141_49_69.
Subsystem: Other function

- 2 Ferricytochrome c C42H52FeN8O6S2 [cytosol] + Reduced pyrroloquinoline-quinone [periplasm] => 2 Ferrocytochrome c C42H53FeN8O6S2 [cytosol] + Pyrroloquinoline-quinone [periplasm]. Cytochrome c reductase  pqq dependent, no gene assigned.
Subsystem: Aromatic Compounds Degradation, Phenylacetyl CoA Catabolom

- FAD + H2O + D-Methionine => 2-keto-4-methylthiobutyrate + FADH2 + Ammonium in the cytosol. D Amino acid dehydrogenase  D met, no gene assigned.
Subsystem: Alternate Carbon and Nitrogen source, D Amino acids Metabolism

- L-2,4-Diaminobutanoate + 2-Oxoglutarate + H+ <=> L-Aspartate 4-semialdehyde + L-Glutamate in the cytosol. DABA aminotransferase, no gene assigned.
Subsystem: Alternate Carbon and Nitrogen source, Ectoine Metabolism

- NADH + Orotate + H+ => (S)-Dihydroorotate + NAD+ in the cytosol. Dihydoorotic acid dehydrogenase (EC 1.3.1.14), encoded by k141_21_78.
Subsystem: Pyrimidine Biosynthesis

- 2,5-diketo-D-gluconate + H+ + NADPH => 2-Dehydro-D-gluconate + NADP+ in the cytosol. 2 5 diketo D gluconate reductase, no gene assigned.
- 2 5 Dioxopentanoate + H2O + NADP+ <=> 2-Oxoglutarate + 2 H+ + NADPH in the cytosol. Ketoglutarate semialdehyde dehydrogenase, no gene assigned.
Subsystem: Alternate Carbon, Ascorbate and Aldarate Metabolism

- 2,3-diketo-5-methylthio-1-phosphopentane + H2O => 1,2-Dihydroxy-5-(methylthio)pent-1-en-3-one + Phosphate in the cytosol. Enolase-phosphatase E1 (EC 3.1.3.77), no gene assigned.
Subsystem: Methionine Salvage

- FADH2 + Menaquinone 8 => FAD + Menaquinol 8 in the cytosol. Menaquinone:FAD oxidoreductase, encoded by k141_56_104 or (k141_56_104 and k141_56_105).
Subsystem: Energy Metabolism

- Formate + NAD+ => CO2 + NADH in the cytosol. Formate dehydrogenase (EC 1.2.1.2), encoded by k141_21_14 or k141_22_116.
Subsystem: Methane metabolism

- Flavin mononucleotide reduced C17H21N4O9P + Hexanesulfonate + O2 => FMN C17H19N4O9P + H2O + H+ + Hexanal + Sulfite in the cytosol. FMN dependent monooxygenase  hexanesulfonate, no gene assigned.
- Flavin mononucleotide reduced C17H21N4O9P + O2 + Taurine => Aminoacetaldehyde C2H5NO + FMN C17H19N4O9P + H2O + H+ + Sulfite in the cytosol. FMN dependent monooxygenase  taurine, no gene assigned.
Subsystem: Phosphate and sulfur

- Oxidized ferredoxin + Hydrogen => Reduced ferredoxin + 2 H+ in the cytosol. FNRR3, encoded by k141_56_83.
- 4.5 H+ [cytosol] + NADH [cytosol] + Ubiquinone-8 [cytosol] => 3.5 H+ [extracellular space] + NAD+ [cytosol] + Ubiquinol-8 [cytosol]. NADH dehydrogenase (ubiquinone-8 & 3.5 protons) (EC 1.6.5.3), encoded by k141_56_44.
Subsystem: Oxidoreduction of electron transfer metabolites

- Farnesyl diphosphate + Isopentenyl diphosphate => Geranylgeranyl diphosphate + Diphosphate in the cytosol. Farnesyltranstransferase (EC 2.5.1.29), encoded by k141_104_14 or k141_126_89 or k141_49_30.
Subsystem: Cholesterol metabolism

- Adenosyl cobinamide + GTP <=> Adenosyl cobinamide phosphate + GDP + H+ in the cytosol. GDOCBIK, encoded by k141_101_28.
Subsystem: Vitamin B12 and protoheme metabolism

- D-Glucarate [extracellular space] + H+ [extracellular space] => D-Glucarate [cytosol] + H+ [cytosol]. D-glucarate transport via proton symport, reversible, encoded by k141_22_121.
- 4-Aminobutanoate [cytosol] + L-Glutamate [extracellular space] <=> 4-Aminobutanoate [extracellular space] + L-Glutamate [cytosol]. 4-aminobutyrate/glutamate antiport, encoded by k141_70_57.
Subsystem: Putative Transporters

- Beta-1,3/1,4-glucan (Barley, n=4, Glc beta1->3,4 Glc) + 3 H2O => 4 D-Glucose in the cytosol. Glucan hydrolysis by beta-1,4- and beta-1,3 glucosidase, encoded by k141_105_17.
- Beta-1,3/1,4-glucan (Barley, n=6, Glc beta1->3,4 Glc) + 5 H2O => 6 D-Glucose in the cytosol. Glucan hydrolysis by beta-1,4- and beta-1,3 glucosidase, encoded by k141_105_17.
Subsystem: Glucan Metabolism

- Glyoxylate + H+ + NADH + Ammonium => Glycine + H2O + NAD+ in the cytosol. Gylcine dehydrogenase (deamidating), encoded by k141_127_35.
Subsystem: Photorespiration/Glyoxylate Degredation

- (R)-S-Lactoylglutathione <=> Reduced glutathione + Methylglyoxal in the cytosol. Glyoxalase I; Ni-dependent (EC 4.4.1.5), no gene assigned.
Subsystem: Calvin cycle/Pentose phosphate pathway

- 2 Reduced glutathione + Hydrogen peroxide => Oxidized glutathione + 2 H2O in the extracellular space. Glutathione peroxidase (EC 1.11.1.9), encoded by k141_53_44.
- 2 Reduced glutathione + Hydrogen peroxide => Oxidized glutathione + 2 H2O in the cytosol. Glutathione peridoxase (EC 1.11.1.9), encoded by k141_159_64 or k141_53_44.
Subsystem: Glutathione metabolism

- (3S)-3-Hydroxyadipyl-CoA => Hydrogen + 3-Oxoadipyl-CoA in the cytosol. 3-hydroxyadipyl-CoA dehydrogenase, encoded by k141_86_159.
Subsystem: Phenylacetyl-CoA pathway

- 2 H+ + Hydroxylamine + NADH <=> H2O + NAD+ + Ammonium in the cytosol. Hydroxylamine reductase (EC 1.7.1.10, 1.7.99.1), encoded by k141_44_28.
- Nitrate + Reduced thioredoxin => H2O + Nitrite + Oxidized thioredoxin in the cytosol. NTRARz, encoded by k141_159_64.
Subsystem: Nitrite metabolism

- All trans Hexaprenyl diphosphate + Isopentenyl diphosphate => All-trans-Heptaprenyl diphosphate + Diphosphate in the cytosol. Trans-hexaprenyltranstransferase (EC 2.5.1.-), encoded by k141_49_30.
Subsystem: Teichoic acid biosynthesis

- Mercaptopyruvate + Sulfite => Pyruvate + Thiosulfate in the cytosol. 3-Mercaptopyruvate:Cyanide Sulfurtransferase, no gene assigned.
Subsystem: Sulfite metabolism

- Isocitrate + NAD+ <=> 2-Oxoglutarate + CO2 + NADH in the cytosol. Isocitrate dehydrogenase (NAD) (EC 1.1.1.286, 1.1.1.41), encoded by k141_126_110.
Subsystem: Citrate cycle (TCA cycle)

- (S)-2-Aceto-2-hydroxybutanoate => (R)-3-Hydroxy-3-methyl-2-oxopentanoate in the cytosol. Ketol-acid reductoisomerase, encoded by k141_163_97.
- (R)-3-Hydroxy-3-methyl-2-oxopentanoate + H+ + NADPH => (R)-2,3-Dihydroxy-3-methylpentanoate + NADP+ in the cytosol. Ketol-acid reductoisomerase, (R)-2,3-Dihydroxy-3-methylpentanoate forming, encoded by k141_163_97.
Subsystem: Amino acid metabolism: Valine, Leucine and Isoleucine biosynthesis

- Acetyl-CoA + 20 H+ + 7 Malonyl CoA + 14 NADPH => 7 CO2 + 8 CoA + 6 H2O + Hexadecanoate (n-C16:0) + 14 NADP+ in the cytosol. B-ketoacyl synthetase (palmitate, n-C16:0) (EC 2.3.1.41, 2.3.1.85), encoded by (k141_104_165 and k141_56_3) or (k141_104_165 and k141_56_56 and k141_70_153) or (k141_104_165 and k141_56_3 and k141_56_56 and k141_70_153 and k141_98_3).
Subsystem: Fatty acid elongation

- H+ [extracellular space] + Potassium [cytosol] => H+ [cytosol] + Potassium [extracellular space]. Potassium transport out via proton antiport, encoded by k141_22_79.
- Zinc [extracellular space] => Zinc [cytosol]. Cation Diffusion Facilitator (Cdf) Tcdb:2.A.4.2.3, encoded by k141_104_204 or k141_159_65 or k141_21_22 or k141_75_28.
Subsystem: Channel-type facilitator

- H2O + Laminaribiose => 2 D-Glucose in the cytosol. Laminaribiase, encoded by k141_105_17.
Subsystem: Laminarine Metabolism

- ATP + (R)-3-Hydroxybutanoate + 2 L-Lysine + 2 NADP+ + 3.5 O2 + Octanoyl-CoA (n-C8:0CoA) + Salicylate + L-Serine => ADP + Carboxymycobactin T (R=8 carbon, final carbon is carboxyl group) + CO2 + CoA + 5 H2O + 2 H+ + 2 NADPH + Phosphate in the cytosol. MCBTS3, encoded by k141_70_153.
Subsystem: Membrane Metabolism

- H+ + NADPH + 0.5 O2 => H2O + NADP+ in the cytosol. Mehler reaction (EC 1.6.3.2), encoded by k141_12_13.
Subsystem: Photosynthesis

- 2-C-methyl-D-erythritol 4-phosphate + CTP + H+ => 4-(cytidine 5'-diphospho)-2-C-methyl-D-erythritol + Diphosphate in the cytosol. 2-C-methyl-D-erythritol 4-phosphate cytidylyltransferase, encoded by k141_106_15.
Subsystem: Cofactor and Prosthetic Group Biosynthesis, Terpenoid backbone biosynthesis

- H2O + 1D-myo-Inositol 1-phosphate => Myo-Inositol + Phosphate in the cytosol. Myo-inositol 1-phosphatase, encoded by k141_21_94.
- Phosphoenolpyruvate + UDP-N-acetyl-D-glucosamine => Phosphate + UDP-N-acetyl-3-O-(1-carboxyvinyl)-D-glucosamine in the cytosol. UDP-N-acetylglucosamine 1-carboxyvinyltransferase, encoded by k141_63_32.
Subsystem: Cell Wall/Membrane/Envelope Metabolism

- CoA + Malonate semialdehyde + NAD+ => Acetyl-CoA + CO2 + NADH in the cytosol. Methylmalonate-semialdehyde dehydrogenase (malonic semialdehyde) (EC 1.2.1.18, 1.2.1.27), encoded by k141_146_31.
Subsystem: Inositol Metabolism

- 2 H+ + 5,10-Methylenetetrahydrofolate + NADPH => 5-Methyltetrahydrofolate + NADP+ in the cytosol. 5, 10 methylenetetrahydrofolate reductase NADPH (EC 1.5.1.20), encoded by k141_163_66 or k141_9_24.
Subsystem: Cofactor biosynthesis: Folate biosynthesis

- 3 H+ [cytosol] + Menaquinone 6 [cytosol] + NADPH [cytosol] => 2 H+ [extracellular space] + Menaquinol 6 [cytosol] + NADP+ [cytosol]. NDH 1, encoded by k141_22_77 and k141_22_79 and k141_22_83 and k141_22_84 and k141_22_85 and k141_22_86.
Subsystem: Respiratory chain

- H+ + Ammonia <=> Ammonium in the cytosol. Ammomnium proton dissociation, spontaneous (no gene).
Subsystem: Other

- ATP + H2O => ADP + H+ + Phosphate in the cytosol. Nucleoside-triphosphatase (ATP) (EC 3.6.1.15, 3.6.1.3, 3.6.1.5, 3.6.1.8, 3.6.3.1, 3.6.3.10, 3.6.3.11, 3.6.3.12, 3.6.3.14, 3.6.3.15, 3.6.3.16, 3.6.3.17, 3.6.3.18, 3.6.3.19, 3.6.3.2, 3.6.3.20, 3.6.3.21, 3.6.3.22, 3.6.3.23, 3.6.3.24, 3.6.3.25, 3.6.3.26, 3.6.3.27, 3.6.3.28, 3.6.3.29, 3.6.3.3, 3.6.3.30, 3.6.3.31, 3.6.3.32, 3.6.3.33, 3.6.3.34, 3.6.3.35, 3.6.3.36, 3.6.3.37, 3.6.3.38, 3.6.3.39, 3.6.3.4, 3.6.3.40, 3.6.3.41, 3.6.3.42, 3.6.3.43, 3.6.3.44, 3.6.3.46, 3.6.3.47, 3.6.3.48, 3.6.3.49, 3.6.3.5, 3.6.3.50, 3.6.3.51, 3.6.3.52, 3.6.3.53, 3.6.3.54, 3.6.3.6, 3.6.3.7, 3.6.3.8, 3.6.3.9, 3.6.4.1, 3.6.4.10, 3.6.4.11, 3.6.4.12, 3.6.4.13, 3.6.4.2, 3.6.4.3, 3.6.4.4, 3.6.4.5, 3.6.4.6, 3.6.4.7, 3.6.4.8, 3.6.4.9), encoded by k141_126_18 or k141_86_45.
- ATP + H2O => ADP + H+ + Phosphate in the cytosol. ATP maintenance requirement (EC 3.6.1.15, 3.6.1.3, 3.6.1.5), no gene assigned.
Subsystem: Biomass and maintenance functions

- Dihydrosirohydrochlorin + NADP+ => H+ + NADPH + Sirohydrochlorin in the cytosol. PC2DHG, encoded by k141_9_9.
Subsystem: Porphyrin and chlorophyll metabolism

- S-Acetyldihydrolipoamide + CoA <=> Acetyl-CoA + Dihydrolipoamide in the cytosol. Pyruvate dehydrogenase (dihydrolipoamide) reversible (EC 2.3.1.12, 2.3.1.168), no gene assigned.
Subsystem: Gluconeogenesis

- L 1 Pyrroline 3 hydroxy 5 carboxylate + H2O + H+ <=> L 4 Hydroxyglutamate semialdehyde in the cytosol. PHCHGS, no gene assigned.
Subsystem: Glyoxylate Biosynthesis

- 47 GDP + Polyphosphate 50 => 47 GTP + Inorganic triphosphate in the cytosol. Polyphosphate utilization  GDP dependent, encoded by k141_44_37.
- 47 ATP + Inorganic triphosphate <=> 47 ADP + Polyphosphate 50 in the cytosol. Polyphosphate kinase  PolyP synthesis, encoded by k141_44_37.
Subsystem: Inorganic polyphosphates metabolism

- D-4'-Phosphopantothenate + ATP + L-Cysteine => N-((R)-4-Phosphopantothenoyl)-L-cysteine + AMP + H+ + Diphosphate in the cytosol. 4'-Phosphopantothenate:L-cysteine ligase (EC 6.3.2.5), encoded by k141_46_8.
Subsystem: CoA Biosynthesis

- Alpha-D-Ribose 5-phosphate + Uracil => H2O + Pseudouridine 5 phosphate in the cytosol. Pseudouridylate synthase, encoded by k141_106_86.
Subsystem: Translation

- 2 H+ + 2 Superoxide anion => Hydrogen peroxide + O2 in the cytosol. Superoxide dismutase (EC 1.15.1.1), encoded by k141_93_29.
Subsystem: ROS Detoxification

- D-Fructose 6-phosphate + UDPglucose => H+ + Sucrose 6-phosphate + UDP in the cytosol. Sucrose phosphate synthase (EC 2.4.1.14), encoded by k141_70_145.
Subsystem: Glycogen and sucrose metabolism

- Fumarate [extracellular space] + Succinate [cytosol] <=> Fumarate [cytosol] + Succinate [extracellular space]. Succinate:fumarate antiporter, encoded by k141_92_61.
Subsystem: FUM transport

- L-Cysteine + 1-deoxy-D-xylulose + L-Tyrosine => 4-Hydroxy-benzyl alcohol + 4-Methyl-5-(2-hydroxyethyl)-thiazole + CO2 + H2O + 2 H+ + Ammonium + Pyruvate in the cytosol. THZSN, encoded by k141_93_21.
Subsystem: Thiamin Biosynthesis

- H2O + UDP-N-acetyl-D-glucosamine <=> N-Acetyl-D-mannosamine + H+ + UDP in the cytosol. UDP-N-acetyl-D-glucosamine 2-epimerase (Hydrolysis) (EC 3.2.1.183, 5.1.3.14, 5.1.3.7), encoded by k141_109_7 or k141_70_86 or k141_86_91.
- UDP-N-acetyl-D-glucosamine <=> UDP-N-acetyl-D-galactosamine in the cytosol. UDP-N-acetylglucosamine 4-epimerase (EC 5.1.3.2, 5.1.3.7), encoded by k141_70_39 or k141_86_91.
Subsystem: Aminosugar metabolism